One subsystem of Gut microbiome atlas model msp_0062, a genome-scale metabolic model of Odoribacter splanchnicus (metagenomic species pangenome msp_0062): 11 reactions.
The model file names no subsystems; reactions are grouped by the subsystem or pathway that their identifiers have in BiGG, VMH, KEGG or MetaCyc, so a group may be only a fragment of its pathway.

reaction | equation | compartment | EC | gene rule | PMID
sn-Glycero-3-phosphocholine glycerophosphohydrolase | H2O + Glycerophosphocholine → Glycerol-3-phosphate + Choline | cytosol | 3.1.4.2, 3.1.4.46 | - | -
sn-Glycerol-3-phosphate:(acceptor) 2-oxidoreductase | FAD + Glycerol-3-phosphate ⇌ Glycerone-phosphate + FADH2 | cytosol | 1.1.99.5 | - | -
sn-Glycerol-3-phosphate:NAD+ 2-oxidoreductase | NADH + H+ + Glycerone-phosphate → NAD + Glycerol-3-phosphate | cytosol | 1.1.1.8, 1.1.1.94, 1.1.1.261 | - | -
CDPdiacylglycerol:sn-glycerol-3-phosphate 3-phosphatidyltransferase | Glycerol-3-phosphate + CDP-diacylglycerol → CMP + Phosphatidylglycerophosphate | cytosol | 2.7.8.5 | - | -
sn-Glycerol-3-phosphate:NADP+ 2-oxidoreductase | NADPH + H+ + Glycerone-phosphate → NADP + Glycerol-3-phosphate | cytosol | 1.1.1.261, 1.1.1.94 | - | -
sn-Glycero-3-phosphoethanolamine glycerophosphohydrolase | H2O + Glycerophosphoethanolamine → Glycerol-3-phosphate + Aminoethanol | cytosol | 3.1.4.2, 3.1.4.46 | - | -
CTP:phosphatidate cytidyltransferase | CTP + 1,2-diacyl-sn-glycerol 3-phosphate ⇌ PPi + CDP-diacylglycerol | cytosol | 2.7.7.41 | - | -
rxn06081 | CDP-diacylglycerol + Phosphatidylglycerol → CMP + Cardiolipin | cytosol | 2.7.8.- | - | -
cardiolipin synthase | 2 Phosphatidylglycerol ⇌ Glycerol + Cardiolipin | cytosol | 2.7.8.- | - | -
Phsophatidyl-L-serine carboxy-lyase | H+ + ps_BS → CO2 + Phosphatidylethanolamine | cytosol | 4.1.1.65 | - | -
Phosphatidylethanolamine 1-acylhydrolase | H2O + Phosphatidylethanolamine → Carboxylic acid + H+ + L-1-Lysophosphatidylethanolamine | cytosol | 3.1.1.32 | - | -

Subsystem: Glycerophospholipid metabolism